Cardiolipin Biosynthesis CL(8:0/a-15:0/16:0/22:0) (SMP0410057)

Organism: Mus musculus
Category: Metabolite Pathway / Metabolic

Summary:
Cardiolipin (CL) is an important component of the inner mitochondrial membrane where it constitutes about 20% of the total lipid composition. It is essential for the optimal function of numerous enzymes that are involved in mitochondrial energy metabolism (Wikipedia). Cardiolipin biosynthesis occurs mainly in the mitochondria, but there also exists an alternative synthesis route for CDP-diacylglycerol that takes place in the endoplasmic reticulum. This second route may supplement this pathway. All membrane-localized enzymes are coloured dark green in the image. First, dihydroxyacetone phosphate (or glycerone phosphate) from glycolysis is used by the cytosolic enzyme glycerol-3-phosphate dehydrogenase [NAD(+)] to synthesize sn-glycerol 3-phosphate. Second, the mitochondrial outer membrane enzyme glycerol-3-phosphate acyltransferase esterifies an acyl-group to the sn-1 position of sn-glycerol 3-phosphate to form 1-acyl-sn-glycerol 3-phosphate (lysophosphatidic acid or LPA). Third, the enzyme 1-acyl-sn-glycerol-3-phosphate acyltransferase converts LPA into phosphatidic acid (PA or 1,2-diacyl-sn-glycerol 3-phosphate) by esterifying an acyl-group to the sn-2 position of the glycerol backbone. PA is then transferred to the inner mitochondrial membrane to continue cardiolipin synthesis. Fourth, magnesium-dependent phosphatidate cytidylyltransferase catalyzes the conversion of PA into CDP-diacylglycerol. Fifth, CDP-diacylglycerol--glycerol-3-phosphate 3-phosphatidyltransferase synthesizes phosphatidylglycerophosphate (PGP). Sixth, phosphatidylglycerophosphatase and protein-tyrosine phosphatase dephosphorylates PGP to form phosphatidylglycerol (PG). Last, cardiolipin synthase catalyzes the synthesis of cardiolipin by transferring a phosphatidyl group from a second CDP-diacylglycerol to PG. It requires a divalent metal cation cofactor.

References:
PMID 3027100, PMID 3755721, PMID 3015943, PMID 1721057, PMID 16682971, PMID 16141072